Glycerophospholipid metabolism in an organism or community that the file does not name
Subsystem of JX_bin_15_pep (JianfengLiu1/Biohydrogen_GEMs_iMeta), a genome-scale metabolic model of an organism or community that the file does not name. It holds 19 reactions and 5 genes.
The model file names no subsystems; reactions are grouped by the subsystem or pathway that their identifiers have in BiGG, VMH, KEGG or MetaCyc, so a group may be only a fragment of its pathway.

1. 2-acyl-glycerophospho-glycerol acyltransferase (n-C16:0)
   2-Acyl-sn-glycero-3-phosphoglycerol (n-C16:0) + ATP + Hexadecanoate (n-C16:0) → AMP + Phosphatidylglycerol (dihexadecanoyl, n-C16:0) + Diphosphate  (cytosol)
   MetaNetX MNXR94774

2. Cardiolipin synthase (n-C16:0)
   2 Phosphatidylglycerol (dihexadecanoyl, n-C16:0) ⇌ Cardiolipin (tetrahexadecanoyl, n-C16:0) + Glycerol  (cytosol)
   Genes: JX_bin_15_GM001052
   MetaNetX MNXR96784

3. CLS
   CDP-1,2-dihexadecanoylglycerol + Phosphatidylglycerol (dihexadecanoyl, n-C16:0) ⇌ Cardiolipin (tetrahexadecanoyl, n-C16:0) + CMP + H+  (cytosol)

4. Glycerol 3 phosphate dehydrogenase  NAD, EC 1.1.1.8, 1.1.1.94
   Dihydroxyacetone phosphate + H+ + NADH ⇌ Glycerol 3-phosphate + NAD+  (cytosol)
   Genes: JX_bin_15_GM000681
   Rhea 11092, 11093; KEGG R00842; MetaNetX MNXR99876

5. Glycerol-3-phosphate acyltransferase (C12:0), EC 2.3.1.15
   Dodecanoyl-ACP (n-C12:0ACP) + Glycerol 3-phosphate → 1-dodecanoyl-sn-glycerol 3-phosphate + Acyl carrier protein  (cytosol)
   Genes: JX_bin_15_GM000687
   MetaNetX MNXR99854

6. 1-tetradecanoyl-sn-glycerol 3-phosphate O-acyltransferase (n-C12:0), EC 2.3.1.51
   1-dodecanoyl-sn-glycerol 3-phosphate + Dodecanoyl-ACP (n-C12:0ACP) → Acyl carrier protein + 1,2-didodecanoyl-sn-glycerol 3-phosphate  (cytosol)
   Genes: JX_bin_15_GM000168
   MetaNetX MNXR95558

7. CDP-diacylglycerol synthetase (n-C12:0), EC 2.7.7.41
   CTP + H+ + 1,2-didodecanoyl-sn-glycerol 3-phosphate → CDP-1,2-didodecanoylglycerol + Diphosphate  (cytosol)
   Genes: JX_bin_15_GM000975
   MetaNetX MNXR97154

8. Phosphatidylglycerol synthase (n-C12:0), EC 2.7.8.5
   CDP-1,2-didodecanoylglycerol + Glycerol 3-phosphate → CMP + H+ + Phosphatidylglycerophosphate (didodecanoyl, n-C12:0)  (cytosol)
   MetaNetX MNXR102589

9. Phosphatidylglycerol synthase (n-C16:0), EC 2.7.8.5
   CDP-1,2-dihexadecanoylglycerol + Glycerol 3-phosphate → CMP + H+ + Phosphatidylglycerophosphate (dihexadecanoyl, n-C16:0)  (cytosol)
   MetaNetX MNXR102592

10. Lysophospholipase L2 (2-acylglycerophosphoglycerol, n-C12:0)
   2-Acyl-sn-glycero-3-phosphoglycerol (n-C12:0) + H2O → Dodecanoate (n-C12:0) + Glycerophosphoglycerol + H+  (cytosol)
   MetaNetX MNXR101190

11. 2-acyl-glycerophospho-glycerol acyltransferase (n-C12:0)
   2-Acyl-sn-glycero-3-phosphoglycerol (n-C12:0) + ATP + Dodecanoate (n-C12:0) → AMP + Phosphatidylglycerol (didodecanoyl, n-C12:0) + Diphosphate  (cytosol)
   MetaNetX MNXR94771

12. Glycerophosphodiester phosphodiesterase (Glycerophosphoglycerol), EC 3.1.4.46
   Glycerophosphoglycerol + H2O → Glycerol 3-phosphate + Glycerol + H+  (cytosol)
   MetaNetX MNXR100413

13. Phosphatidylglycerol phosphate phosphatase (periplasm, n-C14:0), EC 3.1.3.27
   H2O + Phosphatidylglycerophosphate (didodecanoyl, n-C12:0) → Phosphatidylglycerol (didodecanoyl, n-C12:0) + Phosphate  (periplasm)
   MetaNetX MNXR102560

14. Phospholipase A1 (phosphatidylglycerol, n-C12:0) (periplasm)
   H2O + Phosphatidylglycerol (didodecanoyl, n-C12:0) → 2-Acyl-sn-glycero-3-phosphoglycerol (n-C12:0) + Dodecanoate (n-C12:0) + H+  (periplasm)
   MetaNetX MNXR102981

15. Phosphatidylglycerol phosphate phosphatase (periplasm, n-C16:0), EC 3.1.3.27
   H2O + Phosphatidylglycerophosphate (dihexadecanoyl, n-C16:0) → Phosphatidylglycerol (dihexadecanoyl, n-C16:0) + Phosphate  (periplasm)
   MetaNetX MNXR102563

16. Phospholipase A1 (phosphatidylglycerol, n-C16:0) (periplasm)
   H2O + Phosphatidylglycerol (dihexadecanoyl, n-C16:0) → 2-Acyl-sn-glycero-3-phosphoglycerol (n-C16:0) + H+ + Hexadecanoate (n-C16:0)  (periplasm)
   MetaNetX MNXR102984

17. Sulfite reductase
   5 H+ + 3 NADH + Sulfite → 3 H2O + Hydrogen sulfide + 3 NAD+  (cytosol)
   KEGG R10146; MetaNetX MNXR104457

18. CDP-Diacylglycerol pyrophostatase (n-C16:0), EC 3.6.1.26
   CDP-1,2-dihexadecanoylglycerol + H2O → CMP + 2 H+ + 1,2-dihexadecanoyl-sn-glycerol 3-phosphate  (cytosol)
   MetaNetX MNXR96503

19. CDP-diacylglycerol synthetase (n-C16:0), EC 2.7.7.41
   CTP + H+ + 1,2-dihexadecanoyl-sn-glycerol 3-phosphate → CDP-1,2-dihexadecanoylglycerol + Diphosphate  (cytosol)
   Genes: JX_bin_15_GM000975
   MetaNetX MNXR97157

Genes: JX_bin_15_GM000168, JX_bin_15_GM001052, JX_bin_15_GM000975, JX_bin_15_GM000687, JX_bin_15_GM000681